One subsystem of EMBL GEMs Lysinibacillus sphaericus LMG 22257, a genome-scale metabolic model of Lysinibacillus sphaericus LMG 22257: 13 reactions and 13 genes.
The model file names no subsystems; reactions are grouped by the subsystem or pathway that their identifiers have in BiGG, VMH, KEGG or MetaCyc, so a group may be only a fragment of its pathway.

1. Allantoate amidinohydrolase  reversible, EC 3.5.3.4
   Allantoate + H2O <-> (-)-Ureidoglycolate + Urea  (cytosol)
   Genes: WP_082295169.1

2. Histidinol-phosphatase, EC 3.1.3.15
   H2O + L-Histidinol phosphate -> L-Histidinol + Phosphate  (cytosol)
   Genes: WP_075527232.1

3. Histidinol dehydrogenase, EC 1.1.1.23
   H2O + L-Histidinol + 2 NAD+ -> 3 H+ + L-Histidine + 2 NADH  (cytosol)
   Genes: WP_075529257.1

4. Histidase r, EC 4.3.1.3
   L-Histidine -> Ammonium + Urocanate  (cytosol)
   Genes: WP_075529295.1

5. Urocanase, EC 4.2.1.49
   H2O + Urocanate -> 4-Imidazolone-5-propanoate  (cytosol)
   Genes: WP_075527587.1

6. Imidazolonepropionase, EC 3.5.2.7
   H2O + 4-Imidazolone-5-propanoate -> H+ + N-Formimidoyl-L-glutamate  (cytosol)
   Genes: WP_075527582.1

7. Formimidoylglutamase, EC 3.5.3.8
   H+ + H2O + N-Formimidoyl-L-glutamate -> L-Glutamate + Formamide  (cytosol)
   Genes: WP_075527581.1

8. 1-(5-phosphoribosyl)-5-[(5-phosphoribosylamino)methylideneamino)imidazole-4-carboxamide isomerase, EC 5.3.1.16
   1-(5-Phosphoribosyl)-5-[(5-phosphoribosylamino)methylideneamino]imidazole-4-carboxamide <-> 5-[(5-phospho-1-deoxyribulos-1-ylamino)methylideneamino]-1-(5-phosphoribosyl)imidazole-4-carboxamide  (cytosol)
   Genes: WP_075527235.1

9. Imidazole-glycerol-3-phosphate synthase, EC 4.1.3.-
   L-Glutamine + 5-[(5-phospho-1-deoxyribulos-1-ylamino)methylideneamino]-1-(5-phosphoribosyl)imidazole-4-carboxamide -> 5-Amino-1-(5-Phospho-D-ribosyl)imidazole-4-carboxamide + D-erythro-1-(Imidazol-4-yl)glycerol 3-phosphate + L-Glutamate + H+  (cytosol)
   Genes: WP_075527236.1

10. Imidazoleglycerol-phosphate dehydratase, EC 4.2.1.19
   D-erythro-1-(Imidazol-4-yl)glycerol 3-phosphate -> H2O + 3-(Imidazol-4-yl)-2-oxopropyl phosphate  (cytosol)
   Genes: WP_075527234.1

11. Phosphoribosylpyrophosphate synthetase, EC 2.7.6.1
   ATP + Alpha-D-Ribose 5-phosphate <-> AMP + H+ + 5-Phospho-alpha-D-ribose 1-diphosphate  (cytosol)
   Genes: WP_075526407.1

12. ATP phosphoribosyltransferase, EC 2.4.2.17
   ATP + 5-Phospho-alpha-D-ribose 1-diphosphate -> Diphosphate + 1-(5-Phosphoribosyl)-ATP  (cytosol)
   Genes: WP_082294969.1

13. Phosphoribosyl-ATP pyrophosphatase, EC 3.6.1.31
   H2O + 1-(5-Phosphoribosyl)-ATP -> H+ + Diphosphate + 1-(5-Phosphoribosyl)-AMP  (cytosol)
   Genes: WP_075527237.1

Genes: WP_082295169.1, WP_082294969.1, WP_075527581.1, WP_075529295.1, WP_075529257.1, WP_075527232.1, WP_075527236.1, WP_075527234.1, WP_075527582.1, WP_075527237.1, WP_075527235.1, WP_075526407.1, WP_075527587.1

Subsystem: Histidine metabolism